One subsystem of Psychrobacter_sp_A1_bc48_testmultiplegenomes (TheMEMOLab/SalmonMicrobialGenomeAtlas_SMGA), a genome-scale metabolic model of an organism or community that the file does not name: 10 reactions and 9 genes.

- L-Aspartate 4-semialdehyde + Pyruvate -> 2,3-Dihydrodipicolinate + 2 H2O + H+ in the cytosol. dihydrodipicolinate synthase, encoded by Psychrobacter_sp._A1_bc48__testmultiplegenomes.RAST.CDS.437.
- 2,3-Dihydrodipicolinate + H+ + NADPH -> NADP+ + 2,3,4,5-Tetrahydrodipicolinate in the cytosol. dihydrodipicolinate reductase (NADPH) (EC 1.3.1.26), encoded by Psychrobacter_sp._A1_bc48__testmultiplegenomes.RAST.CDS.250.
- NAD+ + 2,3,4,5-Tetrahydrodipicolinate <-> 2,3-Dihydrodipicolinate + H+ + NADH in the cytosol. 2,3,4,5-Tetrahydrodipicolinate:NAD+ oxidoreductase, encoded by Psychrobacter_sp._A1_bc48__testmultiplegenomes.RAST.CDS.250.
- H2O + Succinyl-CoA + 2,3,4,5-Tetrahydrodipicolinate -> CoA + N-Succinyl-2-L-amino-6-oxoheptanedioate in the cytosol. tetrahydrodipicolinate succinylase (EC 2.3.1.117), encoded by Psychrobacter_sp._A1_bc48__testmultiplegenomes.RAST.CDS.2340 or Psychrobacter_sp._A1_bc48__testmultiplegenomes.RAST.CDS.2339.
- 2-Oxoglutarate + N-Succinyl-LL-2,6-diaminoheptanedioate <-> L-glutamate + N-Succinyl-2-L-amino-6-oxoheptanedioate in the cytosol. succinyldiaminopimelate transaminase (EC 2.6.1.17), encoded by Psychrobacter_sp._A1_bc48__testmultiplegenomes.RAST.CDS.774.
- L-2-Amino-6-oxopimelate -> H2O + H+ + 2,3,4,5-Tetrahydrodipicolinate in the cytosol. L-2-Amino-6-oxopimelate conversion to 2,3,4,5-Tetrahydrodipicolinate (spontaneous), no gene assigned.
- H2O + N-Succinyl-LL-2,6-diaminoheptanedioate -> LL-2,6-Diaminoheptanedioate + Succinate in the cytosol. succinyl-diaminopimelate desuccinylase (EC 3.5.1.18), encoded by Psychrobacter_sp._A1_bc48__testmultiplegenomes.RAST.CDS.913.
- LL-2,6-Diaminoheptanedioate <-> meso-2,6-Diaminoheptanedioate in the cytosol. diaminopimelate epimerase (EC 5.1.1.7), encoded by Psychrobacter_sp._A1_bc48__testmultiplegenomes.RAST.CDS.519.
- meso-2,6-Diaminoheptanedioate + H+ -> CO2 + L-lysine in the cytosol. diaminopimelate decarboxylase (EC 4.1.1.20), encoded by Psychrobacter_sp._A1_bc48__testmultiplegenomes.RAST.CDS.518.
- L-lysine <-> (3S)-3,6-Diaminohexanoate in the cytosol. Lysine 2,3-aminomutase (EC 5.4.3.2), encoded by Psychrobacter_sp._A1_bc48__testmultiplegenomes.RAST.CDS.2678.

Subsystem: Lysine metabolism